Transport, extracellular in Staphylococcus aureus ST228 16035 (part 1 of 2)
Subsystem of AGORA2 Staphylococcus aureus ST228 16035, a genome-scale metabolic model of Staphylococcus aureus ST228 16035, version 2.01. It holds 185 reactions and 143 genes.

1. 2-Oxobutanoate transport via proton symport, reversible (2OBUTt2r)
   2-Oxobutanoate [extracellular space] + H+ [extracellular space] ⇌ 2-Oxobutanoate [cytosol] + H+ [cytosol]

2. Acetaldehyde Reversible Transport (ACALDt)
   Acetaldehyde [extracellular space] ⇌ Acetaldehyde [cytosol]

3. N-Acetyl-D-glucosamine transport via PEP:Pyr PTS (ACGApts), EC 2.7.1.69
   N-acetyl-D-glucosamine [extracellular space] + Phosphoenolpyruvate [cytosol] → N-acetyl-D-glucosamine 6-phosphate(2-) [cytosol] + Pyruvate [cytosol]
   Genes: Staphylococcus_aureus_ST228_16035__.RAST.CDS.949 and (Staphylococcus_aureus_ST228_16035__.RAST.CDS.1597 or Staphylococcus_aureus_ST228_16035__.RAST.CDS.236) and unknown gene and (Staphylococcus_aureus_ST228_16035__.RAST.CDS.1597 or Staphylococcus_aureus_ST228_16035__.RAST.CDS.236)

4. N-acetylneuraminic acid uptake via ABC transporter (ACNAMabc)
   N-acetylneuraminate [extracellular space] + ATP [cytosol] + H2O [cytosol] → N-acetylneuraminate [cytosol] + ADP [cytosol] + H+ [cytosol] + phosphate [cytosol]

5. R acetoin diffusion (ACTNdiff)
   (R)-Acetoin [extracellular space] ⇌ (R)-Acetoin [cytosol]

6. acetate transporter (ACtr)
   Acetate [extracellular space] ⇌ Acetate [cytosol]

7. Adenosine Transport Cnt3 (ADNCNT3tc)
   Adenosine [extracellular space] + H+ [extracellular space] ⇌ Adenosine [cytosol] + H+ [cytosol]
   Genes: Staphylococcus_aureus_ST228_16035__.RAST.CDS.472

8. 2-oxoglutarate reversible transport via symport (AKGt2r)
   2-Oxoglutarate [extracellular space] + H+ [extracellular space] ⇌ 2-Oxoglutarate [cytosol] + H+ [cytosol]
   Genes: Staphylococcus_aureus_ST228_16035__.RAST.CDS.2553

9. L-alanyl-L-aspartate transport via ABC system (ALAASPabc)
   L-alanyl-L-aspartate [extracellular space] + ATP [cytosol] + H2O [cytosol] → ADP [cytosol] + L-alanyl-L-aspartate [cytosol] + H+ [cytosol] + phosphate [cytosol]
   Genes: (Staphylococcus_aureus_ST228_16035__.RAST.CDS.859 or Staphylococcus_aureus_ST228_16035__.RAST.CDS.855) or (Staphylococcus_aureus_ST228_16035__.RAST.CDS.861 or Staphylococcus_aureus_ST228_16035__.RAST.CDS.853) or (Staphylococcus_aureus_ST228_16035__.RAST.CDS.858 or Staphylococcus_aureus_ST228_16035__.RAST.CDS.854) or Staphylococcus_aureus_ST228_16035__.RAST.CDS.2315 or (Staphylococcus_aureus_ST228_16035__.RAST.CDS.857 or Staphylococcus_aureus_ST228_16035__.RAST.CDS.207 or Staphylococcus_aureus_ST228_16035__.RAST.CDS.856)

10. L-alanyl-L-glutamine transport via ABC system (ALAGLNabc)
   L-alanyl-L-glutamine [extracellular space] + ATP [cytosol] + H2O [cytosol] → ADP [cytosol] + L-alanyl-L-glutamine [cytosol] + H+ [cytosol] + phosphate [cytosol]
   Genes: (Staphylococcus_aureus_ST228_16035__.RAST.CDS.859 or Staphylococcus_aureus_ST228_16035__.RAST.CDS.855) or (Staphylococcus_aureus_ST228_16035__.RAST.CDS.853 or Staphylococcus_aureus_ST228_16035__.RAST.CDS.861) or (Staphylococcus_aureus_ST228_16035__.RAST.CDS.858 or Staphylococcus_aureus_ST228_16035__.RAST.CDS.854) or Staphylococcus_aureus_ST228_16035__.RAST.CDS.2315 or (Staphylococcus_aureus_ST228_16035__.RAST.CDS.856 or Staphylococcus_aureus_ST228_16035__.RAST.CDS.857 or Staphylococcus_aureus_ST228_16035__.RAST.CDS.207)

11. L-alanyl-L-glutamate transport via ABC system (ALAGLUabc)
   L-alanyl-L-glutamate [extracellular space] + ATP [cytosol] + H2O [cytosol] → ADP [cytosol] + L-alanyl-L-glutamate [cytosol] + H+ [cytosol] + phosphate [cytosol]
   Genes: (Staphylococcus_aureus_ST228_16035__.RAST.CDS.859 or Staphylococcus_aureus_ST228_16035__.RAST.CDS.855) or (Staphylococcus_aureus_ST228_16035__.RAST.CDS.853 or Staphylococcus_aureus_ST228_16035__.RAST.CDS.861) or (Staphylococcus_aureus_ST228_16035__.RAST.CDS.858 or Staphylococcus_aureus_ST228_16035__.RAST.CDS.854) or Staphylococcus_aureus_ST228_16035__.RAST.CDS.2315 or (Staphylococcus_aureus_ST228_16035__.RAST.CDS.856 or Staphylococcus_aureus_ST228_16035__.RAST.CDS.207 or Staphylococcus_aureus_ST228_16035__.RAST.CDS.857)

12. L-alanylglycine transport via ABC system (ALAGLYabc)
   L-alanylglycine [extracellular space] + ATP [cytosol] + H2O [cytosol] → ADP [cytosol] + L-alanylglycine [cytosol] + H+ [cytosol] + phosphate [cytosol]
   Genes: (Staphylococcus_aureus_ST228_16035__.RAST.CDS.855 or Staphylococcus_aureus_ST228_16035__.RAST.CDS.859) or (Staphylococcus_aureus_ST228_16035__.RAST.CDS.853 or Staphylococcus_aureus_ST228_16035__.RAST.CDS.861) or (Staphylococcus_aureus_ST228_16035__.RAST.CDS.854 or Staphylococcus_aureus_ST228_16035__.RAST.CDS.858) or Staphylococcus_aureus_ST228_16035__.RAST.CDS.2315 or (Staphylococcus_aureus_ST228_16035__.RAST.CDS.856 or Staphylococcus_aureus_ST228_16035__.RAST.CDS.857 or Staphylococcus_aureus_ST228_16035__.RAST.CDS.207)

13. L-alanyl-L-histidine transport via ABC system (ALAHISabc)
   L-alanyl-L-histidine [extracellular space] + ATP [cytosol] + H2O [cytosol] → ADP [cytosol] + L-alanyl-L-histidine [cytosol] + H+ [cytosol] + phosphate [cytosol]
   Genes: (Staphylococcus_aureus_ST228_16035__.RAST.CDS.855 or Staphylococcus_aureus_ST228_16035__.RAST.CDS.859) or (Staphylococcus_aureus_ST228_16035__.RAST.CDS.861 or Staphylococcus_aureus_ST228_16035__.RAST.CDS.853) or (Staphylococcus_aureus_ST228_16035__.RAST.CDS.854 or Staphylococcus_aureus_ST228_16035__.RAST.CDS.858) or Staphylococcus_aureus_ST228_16035__.RAST.CDS.2315 or (Staphylococcus_aureus_ST228_16035__.RAST.CDS.856 or Staphylococcus_aureus_ST228_16035__.RAST.CDS.207 or Staphylococcus_aureus_ST228_16035__.RAST.CDS.857)

14. L-alanyl-L-leucine transport via ABC system (ALALEUabc)
   L-alanyl-L-leucine [extracellular space] + ATP [cytosol] + H2O [cytosol] → ADP [cytosol] + L-alanyl-L-leucine [cytosol] + H+ [cytosol] + phosphate [cytosol]
   Genes: (Staphylococcus_aureus_ST228_16035__.RAST.CDS.855 or Staphylococcus_aureus_ST228_16035__.RAST.CDS.859) or (Staphylococcus_aureus_ST228_16035__.RAST.CDS.853 or Staphylococcus_aureus_ST228_16035__.RAST.CDS.861) or (Staphylococcus_aureus_ST228_16035__.RAST.CDS.854 or Staphylococcus_aureus_ST228_16035__.RAST.CDS.858) or Staphylococcus_aureus_ST228_16035__.RAST.CDS.2315 or (Staphylococcus_aureus_ST228_16035__.RAST.CDS.856 or Staphylococcus_aureus_ST228_16035__.RAST.CDS.857 or Staphylococcus_aureus_ST228_16035__.RAST.CDS.207)

15. Transport of Alanine via Pat4 (ALAPAT4te)
   L-alanine [extracellular space] ⇌ L-alanine [cytosol]
   Genes: 1075079.3.1556.peg or 1075079.3.2269.peg

16. L-alanyl-L-threonine transport via ABC system (ALATHRabc)
   L-alanyl-L-threonine [extracellular space] + ATP [cytosol] + H2O [cytosol] → ADP [cytosol] + L-alanyl-L-threonine [cytosol] + H+ [cytosol] + phosphate [cytosol]
   Genes: (Staphylococcus_aureus_ST228_16035__.RAST.CDS.855 or Staphylococcus_aureus_ST228_16035__.RAST.CDS.859) or (Staphylococcus_aureus_ST228_16035__.RAST.CDS.861 or Staphylococcus_aureus_ST228_16035__.RAST.CDS.853) or (Staphylococcus_aureus_ST228_16035__.RAST.CDS.858 or Staphylococcus_aureus_ST228_16035__.RAST.CDS.854) or Staphylococcus_aureus_ST228_16035__.RAST.CDS.2315 or (Staphylococcus_aureus_ST228_16035__.RAST.CDS.207 or Staphylococcus_aureus_ST228_16035__.RAST.CDS.857 or Staphylococcus_aureus_ST228_16035__.RAST.CDS.856)

17. L-alanine transport in via proton symport (ALAt2)
   L-alanine [extracellular space] + H+ [extracellular space] → L-alanine [cytosol] + H+ [cytosol]
   Genes: Staphylococcus_aureus_ST228_16035__.RAST.CDS.1228

18. Alanine-Sodium Symporter (ALAt4)
   L-alanine [extracellular space] + Sodium [extracellular space] → L-alanine [cytosol] + Sodium [cytosol]
   Genes: Staphylococcus_aureus_ST228_16035__.RAST.CDS.878

19. arbutin transport via PEP:Pyr PTS (ARBTpts)
   Arbutin [extracellular space] + Phosphoenolpyruvate [cytosol] → Arbutin 6-phosphate [cytosol] + Pyruvate [cytosol]
   Genes: unknown genes and Staphylococcus_aureus_ST228_16035__.RAST.CDS.949 and unknown genes

20. L-arabinose transport via ABC system (ARBabc), EC 3.6.3.17
   L-arabinose [extracellular space] + ATP [cytosol] + H2O [cytosol] → ADP [cytosol] + L-arabinose [cytosol] + H+ [cytosol] + phosphate [cytosol]
   Genes: Staphylococcus_aureus_ST228_16035__.RAST.CDS.184

21. L-arginine transport via ABC system (ARGabc), EC 3.6.3.21
   L-arginine [extracellular space] + ATP [cytosol] + H2O [cytosol] → ADP [cytosol] + L-arginine [cytosol] + H+ [cytosol] + phosphate [cytosol]
   Genes: 1075079.3.1716_30.peg

22. Y+Lat2 Utilized Transport (r1667)
   L-arginine [extracellular space] + Ornithine [cytosol] ⇌ L-arginine [cytosol] + Ornithine [extracellular space]
   Genes: 1075079.3.1027.peg or 1075079.3.2467.peg

23. arsenobetaine transport in via ABC system (ARSENBabc)
   Arsenobetaine [extracellular space] + ATP [cytosol] + H2O [cytosol] → ADP [cytosol] + Arsenobetaine [cytosol] + H+ [cytosol] + phosphate [cytosol]
   Genes: unknown gene and Staphylococcus_aureus_ST228_16035__.RAST.CDS.672 and unknown gene

24. arsenobetaine transport in via proton symport (ARSENBt2)
   Arsenobetaine [extracellular space] + H+ [extracellular space] ⇌ Arsenobetaine [cytosol] + H+ [cytosol]
   Genes: Staphylococcus_aureus_ST228_16035__.RAST.CDS.2031 or Staphylococcus_aureus_ST228_16035__.RAST.CDS.1221

25. arsenite transport via diffusion (ASO3t)
   arsenite [extracellular space] ⇌ arsenite [cytosol]
   Genes: Staphylococcus_aureus_ST228_16035__.RAST.CDS.1642

26. Arsenate transport via permease (ASO4t)
   arsenate [extracellular space] ⇌ arsenate [cytosol]
   Genes: Staphylococcus_aureus_ST228_16035__.RAST.CDS.1642

27. L-aspartate reversible transport via proton symport (ASPt2r)
   L-aspartate [extracellular space] + H+ [extracellular space] ⇌ L-aspartate [cytosol] + H+ [cytosol]
   Genes: Staphylococcus_aureus_ST228_16035__.RAST.CDS.2233

28. Biotin transport via ABC system (BTNabc)
   ATP [cytosol] + Biotin [extracellular space] + H2O [cytosol] → ADP [cytosol] + Biotin [cytosol] + H+ [cytosol] + phosphate [cytosol]

29. Benzamide transport via proton symport (BZAMt2r)
   Benzamide [extracellular space] + H+ [extracellular space] ⇌ Benzamide [cytosol] + H+ [cytosol]

30. beta-glucuronidase reaction product export Benzoate (BZte)
   benzoate [cytosol] → benzoate [extracellular space]

31. Calcium transport via proton antiport, irreversible (CAt4i)
   calcium(2+) [extracellular space] + H+ [cytosol] → calcium(2+) [cytosol] + H+ [extracellular space]

32. cadmium transport out via ABC system (CD2abc1), EC 3.6.3.3, 3.6.3.46
   ATP [cytosol] + Cadmium [cytosol] + H2O [cytosol] → ADP [cytosol] + Cadmium [extracellular space] + H+ [cytosol] + phosphate [cytosol]
   Genes: Staphylococcus_aureus_ST228_16035__.RAST.CDS.2406

33. L-cysteinylglycine transport via ABC system (CGLYabc)
   ATP [cytosol] + L-cysteinylglycine [extracellular space] + H2O [cytosol] → ADP [cytosol] + L-cysteinylglycine [cytosol] + H+ [cytosol] + phosphate [cytosol]
   Genes: (Staphylococcus_aureus_ST228_16035__.RAST.CDS.859 or Staphylococcus_aureus_ST228_16035__.RAST.CDS.855) or (Staphylococcus_aureus_ST228_16035__.RAST.CDS.853 or Staphylococcus_aureus_ST228_16035__.RAST.CDS.861) or (Staphylococcus_aureus_ST228_16035__.RAST.CDS.858 or Staphylococcus_aureus_ST228_16035__.RAST.CDS.854) or Staphylococcus_aureus_ST228_16035__.RAST.CDS.2315 or (Staphylococcus_aureus_ST228_16035__.RAST.CDS.207 or Staphylococcus_aureus_ST228_16035__.RAST.CDS.857 or Staphylococcus_aureus_ST228_16035__.RAST.CDS.856)

34. choline transport via ABC system (CHLabc)
   ATP [cytosol] + Choline [extracellular space] + H2O [cytosol] → ADP [cytosol] + Choline [cytosol] + H+ [cytosol] + phosphate [cytosol]
   Genes: (Staphylococcus_aureus_ST228_16035__.RAST.CDS.2294 and Staphylococcus_aureus_ST228_16035__.RAST.CDS.2296 and Staphylococcus_aureus_ST228_16035__.RAST.CDS.2295 and Staphylococcus_aureus_ST228_16035__.RAST.CDS.2297) or Staphylococcus_aureus_ST228_16035__.RAST.CDS.673

35. choline transport via proton symport, reversible (CHLt2r)
   Choline [extracellular space] + H+ [extracellular space] ⇌ Choline [cytosol] + H+ [cytosol]
   Genes: Staphylococcus_aureus_ST228_16035__.RAST.CDS.2471

36. Choline ABC transport (CHOLabc)
   ATP [cytosol] + Choline sulfate [extracellular space] + H2O [cytosol] → ADP [cytosol] + Choline sulfate [cytosol] + H+ [cytosol] + phosphate [cytosol]
   Genes: Staphylococcus_aureus_ST228_16035__.RAST.CDS.2297 and Staphylococcus_aureus_ST228_16035__.RAST.CDS.2296 and Staphylococcus_aureus_ST228_16035__.RAST.CDS.2295 and Staphylococcus_aureus_ST228_16035__.RAST.CDS.2294

37. CO2 Transporter via Diffusion (CO2t)
   CO2 [extracellular space] ⇌ CO2 [cytosol]

38. cobalt transport in/out via permease (no H+) (COBALTt5)
   Co2+ [cytosol] ⇌ Co2+ [extracellular space]
   Genes: Staphylococcus_aureus_ST228_16035__.RAST.CDS.2197 or Staphylococcus_aureus_ST228_16035__.RAST.CDS.2227

39. L-carnitine transport via ABC system (CRNabc)
   ATP [cytosol] + L-Carnitine [extracellular space] + H2O [cytosol] → ADP [cytosol] + L-Carnitine [cytosol] + H+ [cytosol] + phosphate [cytosol]
   Genes: Staphylococcus_aureus_ST228_16035__.RAST.CDS.2297 and Staphylococcus_aureus_ST228_16035__.RAST.CDS.2295 and Staphylococcus_aureus_ST228_16035__.RAST.CDS.2296 and Staphylococcus_aureus_ST228_16035__.RAST.CDS.2294

40. Crotono-betaine ABC transport (CTBTabc)
   ATP [cytosol] + crotonobetaine [extracellular space] + H2O [cytosol] → ADP [cytosol] + crotonobetaine [cytosol] + H+ [cytosol] + phosphate [cytosol]
   Genes: unknown gene and Staphylococcus_aureus_ST228_16035__.RAST.CDS.672 and unknown gene

41. L-cysteine transport via ABC system (CYSabc), EC 3.6.3.21
   ATP [cytosol] + L-cysteine [extracellular space] + H2O [cytosol] → ADP [cytosol] + L-cysteine [cytosol] + H+ [cytosol] + phosphate [cytosol]
   Genes: Staphylococcus_aureus_ST228_16035__.RAST.CDS.2263

42. cytidine transport in via proton symport (CYTDt2)
   Cytidine [extracellular space] + H+ [extracellular space] → Cytidine [cytosol] + H+ [cytosol]
   Genes: Staphylococcus_aureus_ST228_16035__.RAST.CDS.472

43. Cytidine Transport in via Sodium Symport (CYTDt4)
   Cytidine [extracellular space] + Sodium [extracellular space] → Cytidine [cytosol] + Sodium [cytosol]
   Genes: Staphylococcus_aureus_ST228_16035__.RAST.CDS.283

44. diacetyl transport out via proton antiport (DACTt3)
   Diacetyl [cytosol] + H+ [extracellular space] → Diacetyl [extracellular space] + H+ [cytosol]

45. deoxyadenosine transport in via proton symport reversible (DADNt2r)
   2-deoxyadenosine [extracellular space] + H+ [extracellular space] ⇌ 2-deoxyadenosine [cytosol] + H+ [cytosol]
   Genes: Staphylococcus_aureus_ST228_16035__.RAST.CDS.472 and unknown gene

46. D-Alanine Transport via Proton Symport (DALAt2r)
   D-alanine [extracellular space] + H+ [extracellular space] ⇌ D-alanine [cytosol] + H+ [cytosol]
   Genes: (Staphylococcus_aureus_ST228_16035__.RAST.CDS.2287 or Staphylococcus_aureus_ST228_16035__.RAST.CDS.1567) or Staphylococcus_aureus_ST228_16035__.RAST.CDS.1228 or (unknown gene and (Staphylococcus_aureus_ST228_16035__.RAST.CDS.2287 or Staphylococcus_aureus_ST228_16035__.RAST.CDS.1567))

47. deoxycytidine transport in via proton symport reversible (DCYTt2r)
   Deoxycytidine [extracellular space] + H+ [extracellular space] ⇌ Deoxycytidine [cytosol] + H+ [cytosol]
   Genes: Staphylococcus_aureus_ST228_16035__.RAST.CDS.472

48. Gemcitabine (2,2-difluorodeoxycytidine) Purine nucleoside ABC transporter (DFDCYTDabc)
   ATP [cytosol] + Gemcitabine [extracellular space] + H2O [cytosol] → ADP [cytosol] + Gemcitabine [cytosol] + H+ [cytosol] + phosphate [cytosol]

49. 2,2-Difluorodeoxyuridine export (DFDURIte)
   2,2-Difluorodeoxyuridine [cytosol] → 2,2-Difluorodeoxyuridine [extracellular space]

50. deoxyguanosine transport in via proton symport (DGSNt2)
   Deoxyguanosine [extracellular space] + H+ [extracellular space] → Deoxyguanosine [cytosol] + H+ [cytosol]
   Genes: Staphylococcus_aureus_ST228_16035__.RAST.CDS.472

51. deoxyinosine transport in via proton symport (DINSt2)
   Deoxyinosine [extracellular space] + H+ [extracellular space] → Deoxyinosine [cytosol] + H+ [cytosol]
   Genes: Staphylococcus_aureus_ST228_16035__.RAST.CDS.472

52. Deoxyribose transport via ABC system (DRIBabc)
   ATP [cytosol] + 2-deoxy-D-ribose [extracellular space] + H2O [cytosol] → ADP [cytosol] + 2-deoxy-D-ribose [cytosol] + H+ [cytosol] + phosphate [cytosol]
   Genes: Staphylococcus_aureus_ST228_16035__.RAST.CDS.241 and unknown genes

53. d_Serine transport via proton symport (DSERt2r)
   H+ [extracellular space] + D-serine [extracellular space] ⇌ H+ [cytosol] + D-serine [cytosol]
   Genes: Staphylococcus_aureus_ST228_16035__.RAST.CDS.1567 or Staphylococcus_aureus_ST228_16035__.RAST.CDS.2287

54. deoxyuridine transport in via proton symport (DURIt2)
   Deoxyuridine [extracellular space] + H+ [extracellular space] → Deoxyuridine [cytosol] + H+ [cytosol]
   Genes: Staphylococcus_aureus_ST228_16035__.RAST.CDS.472

55. D-Lactate Transport via Proton Symport (D_LACt2)
   H+ [extracellular space] + D-lactate [extracellular space] ⇌ H+ [cytosol] + D-lactate [cytosol]

56. ethanol reversible transport via proton symport (ETOHt2r)
   Ethanol [extracellular space] + H+ [extracellular space] ⇌ Ethanol [cytosol] + H+ [cytosol]

57. Fucose 1-phosphate transport via phosphate antiport (F1PPt)
   L-Fucose 1-phosphate [extracellular space] + 2 phosphate [cytosol] ⇌ L-Fucose 1-phosphate [cytosol] + 2 phosphate [extracellular space]
   Genes: Staphylococcus_aureus_ST228_16035__.RAST.CDS.192

58. iron (II) transport via ABC system (FE2abc)
   ATP [cytosol] + Fe2+ [extracellular space] + H2O [cytosol] → ADP [cytosol] + Fe2+ [cytosol] + H+ [cytosol] + phosphate [cytosol]
   Genes: Staphylococcus_aureus_ST228_16035__.RAST.CDS.2432 or Staphylococcus_aureus_ST228_16035__.RAST.CDS.2398

59. iron (III) transport via ABC system (FE3abc), EC 3.6.3.30
   ATP [cytosol] + Fe3+ [extracellular space] + H2O [cytosol] → ADP [cytosol] + Fe3+ [cytosol] + H+ [cytosol] + phosphate [cytosol]

60. iron III transport (FE3t4)
   Fe3+ [extracellular space] → Fe3+ [cytosol]
   Genes: Staphylococcus_aureus_ST228_16035__.RAST.CDS.314 and Staphylococcus_aureus_ST228_16035__.RAST.CDS.313

61. Ferrichrome transport via ABC module (FECRMabc)
   ATP [cytosol] + Ferrichrome [extracellular space] + H2O [cytosol] → ADP [cytosol] + Ferrichrome [cytosol] + H+ [cytosol] + phosphate [cytosol]
   Genes: (Staphylococcus_aureus_ST228_16035__.RAST.CDS.686 and Staphylococcus_aureus_ST228_16035__.RAST.CDS.685 and (Staphylococcus_aureus_ST228_16035__.RAST.CDS.683 or Staphylococcus_aureus_ST228_16035__.RAST.CDS.684)) or unknown genes and Staphylococcus_aureus_ST228_16035__.RAST.CDS.599) or (Staphylococcus_aureus_ST228_16035__.RAST.CDS.2022 and Staphylococcus_aureus_ST228_16035__.RAST.CDS.2021) or (Staphylococcus_aureus_ST228_16035__.RAST.CDS.86 or Staphylococcus_aureus_ST228_16035__.RAST.CDS.2023 or Staphylococcus_aureus_ST228_16035__.RAST.CDS.902)

62. iron (III) dicitrate transport via ABC system (FEDCabc)
   ATP [cytosol] + 2 Citrate [extracellular space] + Fe3+ [extracellular space] + H2O [cytosol] → ADP [cytosol] + 2 Citrate [cytosol] + Fe3+ [cytosol] + H+ [cytosol] + phosphate [cytosol]
   Genes: Staphylococcus_aureus_ST228_16035__.RAST.CDS.562

63. formate transport in via proton symport (FORt2r)
   Formate [extracellular space] + H+ [extracellular space] ⇌ Formate [cytosol] + H+ [cytosol]
   Genes: Staphylococcus_aureus_ST228_16035__.RAST.CDS.2252 or Staphylococcus_aureus_ST228_16035__.RAST.CDS.275

64. D-fructose transport via PEP:Pyr PTS (FRUpts)
   D-Fructose [extracellular space] + Phosphoenolpyruvate [cytosol] → D-Fructose 1-phosphate [cytosol] + Pyruvate [cytosol]
   Genes: unknown gene and Staphylococcus_aureus_ST228_16035__.RAST.CDS.651 and Staphylococcus_aureus_ST228_16035__.RAST.CDS.949 and Staphylococcus_aureus_ST228_16035__.RAST.CDS.651 and Staphylococcus_aureus_ST228_16035__.RAST.CDS.651

65. Glucose-6-phosphate transport via phosphate antiport (G6Pt6_2)
   D-Glucose 6-phosphate [extracellular space] + 2 phosphate [cytosol] → D-Glucose 6-phosphate [cytosol] + 2 phosphate [extracellular space]
   Genes: Staphylococcus_aureus_ST228_16035__.RAST.CDS.192

66. Galactitol transport via PEP:Pyr PTS (GALTpts)
   galactitol [extracellular space] + Phosphoenolpyruvate [cytosol] → Galactitol 1-phosphate [cytosol] + Pyruvate [cytosol]
   Genes: Staphylococcus_aureus_ST228_16035__.RAST.CDS.218 and Staphylococcus_aureus_ST228_16035__.RAST.CDS.217 and Staphylococcus_aureus_ST228_16035__.RAST.CDS.216 and Staphylococcus_aureus_ST228_16035__.RAST.CDS.949 and unknown gene

67. D-galactose transport via ABC system (GALabc), EC 3.6.3.17
   ATP [cytosol] + D-Galactose [extracellular space] + H2O [cytosol] → ADP [cytosol] + D-Galactose [cytosol] + H+ [cytosol] + phosphate [cytosol]

68. D-glucosamine transport via PEP:Pyr PTS (GAMpts)
   D-Glucosamine [extracellular space] + Phosphoenolpyruvate [cytosol] → D-Glucosamine 6-phosphate [cytosol] + Pyruvate [cytosol]
   Genes: unknown gene and Staphylococcus_aureus_ST228_16035__.RAST.CDS.949

69. gbbtn[c] ABC transport (GBBTNabc)
   ATP [cytosol] + gamma-butyrobetaine [extracellular space] + H2O [cytosol] → ADP [cytosol] + gamma-butyrobetaine [cytosol] + H+ [cytosol] + phosphate [cytosol]
   Genes: unknown gene and Staphylococcus_aureus_ST228_16035__.RAST.CDS.672 and unknown gene

70. D-gluconate transport via proton symport, reversible (GLCNt2r)
   D-gluconate [extracellular space] + H+ [extracellular space] ⇌ D-gluconate [cytosol] + H+ [cytosol]
   Genes: Staphylococcus_aureus_ST228_16035__.RAST.CDS.2353

71. D-glucose transport via ABC system (GLCabc), EC 3.6.3.17
   ATP [cytosol] + D-glucose [extracellular space] + H2O [cytosol] → ADP [cytosol] + D-glucose [cytosol] + H+ [cytosol] + phosphate [cytosol]
   Genes: Staphylococcus_aureus_ST228_16035__.RAST.CDS.184

72. D-glucose transport via PEP:Pyr PTS (GLCpts)
   D-glucose [extracellular space] + Phosphoenolpyruvate [cytosol] → D-Glucose 6-phosphate [cytosol] + Pyruvate [cytosol]
   Genes: ((Staphylococcus_aureus_ST228_16035__.RAST.CDS.159 or Staphylococcus_aureus_ST228_16035__.RAST.CDS.2386) and (Staphylococcus_aureus_ST228_16035__.RAST.CDS.2386 or Staphylococcus_aureus_ST228_16035__.RAST.CDS.159) and (Staphylococcus_aureus_ST228_16035__.RAST.CDS.159 or Staphylococcus_aureus_ST228_16035__.RAST.CDS.2386 or Staphylococcus_aureus_ST228_16035__.RAST.CDS.1294)) or ((Staphylococcus_aureus_ST228_16035__.RAST.CDS.159 or Staphylococcus_aureus_ST228_16035__.RAST.CDS.2386) and Staphylococcus_aureus_ST228_16035__.RAST.CDS.949 and (Staphylococcus_aureus_ST228_16035__.RAST.CDS.2386 or Staphylococcus_aureus_ST228_16035__.RAST.CDS.1294 or Staphylococcus_aureus_ST228_16035__.RAST.CDS.159) and unknown gene and (Staphylococcus_aureus_ST228_16035__.RAST.CDS.2386 or Staphylococcus_aureus_ST228_16035__.RAST.CDS.159)) or (Staphylococcus_aureus_ST228_16035__.RAST.CDS.213 and Staphylococcus_aureus_ST228_16035__.RAST.CDS.213)

73. L-glutamine transport via ABC system (GLNabc), EC 3.6.3.21
   ATP [cytosol] + L-glutamine [extracellular space] + H2O [cytosol] → ADP [cytosol] + L-glutamine [cytosol] + H+ [cytosol] + phosphate [cytosol]
   Genes: 1075079.3.1715_24.peg

74. L-glutamate transport via ABC system (GLUabc), EC 3.6.3.21
   ATP [cytosol] + L-glutamate [extracellular space] + H2O [cytosol] → ADP [cytosol] + L-glutamate [cytosol] + H+ [cytosol] + phosphate [cytosol]
   Genes: Staphylococcus_aureus_ST228_16035__.RAST.CDS.1728

75. L-glutamate transport via proton symport, reversible (GLUt2r)
   L-glutamate [extracellular space] + H+ [extracellular space] ⇌ L-glutamate [cytosol] + H+ [cytosol]
   Genes: Staphylococcus_aureus_ST228_16035__.RAST.CDS.2233

76. Glycyl-L-asparagine transport via ABC system (GLYASNabc)
   ATP [cytosol] + Glycyl-L-asparagine [extracellular space] + H2O [cytosol] → ADP [cytosol] + Glycyl-L-asparagine [cytosol] + H+ [cytosol] + phosphate [cytosol]
   Genes: (Staphylococcus_aureus_ST228_16035__.RAST.CDS.859 or Staphylococcus_aureus_ST228_16035__.RAST.CDS.855) or (Staphylococcus_aureus_ST228_16035__.RAST.CDS.853 or Staphylococcus_aureus_ST228_16035__.RAST.CDS.861) or (Staphylococcus_aureus_ST228_16035__.RAST.CDS.858 or Staphylococcus_aureus_ST228_16035__.RAST.CDS.854) or Staphylococcus_aureus_ST228_16035__.RAST.CDS.2315 or (Staphylococcus_aureus_ST228_16035__.RAST.CDS.856 or Staphylococcus_aureus_ST228_16035__.RAST.CDS.207 or Staphylococcus_aureus_ST228_16035__.RAST.CDS.857)

77. Glycyl-L-aspartate transport via ABC system (GLYASPabc)
   ATP [cytosol] + Glycyl-L-aspartate [extracellular space] + H2O [cytosol] → ADP [cytosol] + Glycyl-L-aspartate [cytosol] + H+ [cytosol] + phosphate [cytosol]
   Genes: (Staphylococcus_aureus_ST228_16035__.RAST.CDS.855 or Staphylococcus_aureus_ST228_16035__.RAST.CDS.859) or (Staphylococcus_aureus_ST228_16035__.RAST.CDS.853 or Staphylococcus_aureus_ST228_16035__.RAST.CDS.861) or (Staphylococcus_aureus_ST228_16035__.RAST.CDS.858 or Staphylococcus_aureus_ST228_16035__.RAST.CDS.854) or Staphylococcus_aureus_ST228_16035__.RAST.CDS.2315 or (Staphylococcus_aureus_ST228_16035__.RAST.CDS.856 or Staphylococcus_aureus_ST228_16035__.RAST.CDS.857 or Staphylococcus_aureus_ST228_16035__.RAST.CDS.207)

78. Glycine betaine transport via ABC system (GLYBabc)
   ATP [cytosol] + glycine betaine [extracellular space] + H2O [cytosol] → ADP [cytosol] + glycine betaine [cytosol] + H+ [cytosol] + phosphate [cytosol]
   Genes: unknown genes and Staphylococcus_aureus_ST228_16035__.RAST.CDS.672) or Staphylococcus_aureus_ST228_16035__.RAST.CDS.672

79. Glycine betaine transport via proton symport, reversible (GLYBt2r)
   glycine betaine [extracellular space] + H+ [extracellular space] ⇌ glycine betaine [cytosol] + H+ [cytosol]
   Genes: Staphylococcus_aureus_ST228_16035__.RAST.CDS.2031 or Staphylococcus_aureus_ST228_16035__.RAST.CDS.1221

80. glycerol-3-phosphate transport in via proton symport irreversible (GLYC3Pti)
   Glycerol 3-phosphate [extracellular space] + H+ [extracellular space] → Glycerol 3-phosphate [cytosol] + H+ [cytosol]
   Genes: Staphylococcus_aureus_ST228_16035__.RAST.CDS.306

81. Gly-Cys ABC transporter (GLYCYSabc)
   ATP [cytosol] + Gly-Cys [extracellular space] + H2O [cytosol] → ADP [cytosol] + Gly-Cys [cytosol] + H+ [cytosol] + phosphate [cytosol]
   Genes: (Staphylococcus_aureus_ST228_16035__.RAST.CDS.859 or Staphylococcus_aureus_ST228_16035__.RAST.CDS.855) or (Staphylococcus_aureus_ST228_16035__.RAST.CDS.861 or Staphylococcus_aureus_ST228_16035__.RAST.CDS.853) or (Staphylococcus_aureus_ST228_16035__.RAST.CDS.858 or Staphylococcus_aureus_ST228_16035__.RAST.CDS.854) or Staphylococcus_aureus_ST228_16035__.RAST.CDS.2315 or (Staphylococcus_aureus_ST228_16035__.RAST.CDS.856 or Staphylococcus_aureus_ST228_16035__.RAST.CDS.207 or Staphylococcus_aureus_ST228_16035__.RAST.CDS.857)

82. Glycerol Transport via Channel (GLYCt)
   Glycerol [cytosol] ⇌ Glycerol [extracellular space]
   Genes: Staphylococcus_aureus_ST228_16035__.RAST.CDS.1168

83. Glycyl-L-glutamine transport via ABC system (GLYGLNabc)
   ATP [cytosol] + Glycyl-L-glutamine [extracellular space] + H2O [cytosol] → ADP [cytosol] + Glycyl-L-glutamine [cytosol] + H+ [cytosol] + phosphate [cytosol]
   Genes: (Staphylococcus_aureus_ST228_16035__.RAST.CDS.855 or Staphylococcus_aureus_ST228_16035__.RAST.CDS.859) or (Staphylococcus_aureus_ST228_16035__.RAST.CDS.861 or Staphylococcus_aureus_ST228_16035__.RAST.CDS.853) or (Staphylococcus_aureus_ST228_16035__.RAST.CDS.854 or Staphylococcus_aureus_ST228_16035__.RAST.CDS.858) or Staphylococcus_aureus_ST228_16035__.RAST.CDS.2315 or (Staphylococcus_aureus_ST228_16035__.RAST.CDS.856 or Staphylococcus_aureus_ST228_16035__.RAST.CDS.857 or Staphylococcus_aureus_ST228_16035__.RAST.CDS.207)

84. Glycyl-L-glutamate transport via ABC system (GLYGLUabc)
   ATP [cytosol] + Glycyl-L-glutamate [extracellular space] + H2O [cytosol] → ADP [cytosol] + Glycyl-L-glutamate [cytosol] + H+ [cytosol] + phosphate [cytosol]
   Genes: (Staphylococcus_aureus_ST228_16035__.RAST.CDS.855 or Staphylococcus_aureus_ST228_16035__.RAST.CDS.859) or (Staphylococcus_aureus_ST228_16035__.RAST.CDS.861 or Staphylococcus_aureus_ST228_16035__.RAST.CDS.853) or (Staphylococcus_aureus_ST228_16035__.RAST.CDS.854 or Staphylococcus_aureus_ST228_16035__.RAST.CDS.858) or Staphylococcus_aureus_ST228_16035__.RAST.CDS.2315 or (Staphylococcus_aureus_ST228_16035__.RAST.CDS.856 or Staphylococcus_aureus_ST228_16035__.RAST.CDS.207 or Staphylococcus_aureus_ST228_16035__.RAST.CDS.857)